AGORA2 Escherichia coli TA206: genome-scale metabolic model of Escherichia coli TA206 (version 2.01)
AGORA2 reconstructs the metabolism of human-associated microbes: drafts from KBase/ModelSEED refined with the DEMETER pipeline (Heinken et al. 2023, PMID 36658342).

The model has 3151 reactions, 2574 metabolites and 966 genes. Metabolites by compartment: cytosol 1474, extracellular space 550, periplasm 550.

Subsystems (reactions, genes):
- Transport, periplasmatic: 1135, 0
- Exchange/demand reaction: 572, 104
- Drug metabolism: 185, 5
- Glycerophospholipid metabolism: 181, 27
- Fatty acid synthesis: 127, 12
- Nucleotide interconversion: 77, 50
- Cell wall biosynthesis: 36, 23
- Reactions with no subsystem: 36, 12
- Arginine and proline metabolism: 33, 31
- Glycolysis/gluconeogenesis: 33, 49
- Lipopolysaccharide biosynthesis: 30, 23
- Valine, leucine, and isoleucine metabolism: 29, 32
- Ubiquinone and other terpenoid-quinone biosynthesis: 28, 17
- Pentose phosphate pathway: 28, 27
- Citric acid cycle: 25, 42
- Pyruvate metabolism: 24, 44
- Folate metabolism: 24, 19
- Pyrimidine synthesis: 23, 17
- Glycine, serine, alanine, and threonine metabolism: 22, 27
- Vitamin B12 metabolism: 21, 13
- Methionine and cysteine metabolism: 20, 22
- Starch and sucrose metabolism: 20, 15
- Fructose and mannose metabolism: 19, 18
- Peptide metabolism: 18, 8
- NAD metabolism: 18, 19
- Biotin metabolism: 17, 11
- Pentose and glucuronate interconversions: 16, 21
- Terpenoid backbone biosynthesis: 16, 10
- Lysine metabolism: 15, 12
- Purine catabolism: 15, 20
- Phenylalanine metabolism: 15, 19
- Vitamin B6 metabolism: 14, 18
- Thiamine metabolism: 14, 14
- Vitamin B2 metabolism: 14, 16
- Pyrimidine catabolism: 14, 11
- Glyoxylate and dicarboxylate metabolism: 14, 27
- Aminosugar metabolism: 13, 12
- Purine synthesis: 13, 12
- Propanoate metabolism: 12, 16
- CoA synthesis: 12, 10
- Histidine metabolism: 12, 9
- Glutamate metabolism: 11, 17
- Tryptophan metabolism: 11, 13
- Galactose metabolism: 11, 11
- Fatty acid oxidation: 10, 8
- Alanine and aspartate metabolism: 10, 13
- Butanoate metabolism: 9, 10
- Heme synthesis: 9, 8
- Glutathione metabolism: 8, 13
- Sulfur metabolism: 8, 10
- Urea cycle: 7, 11
- Ascorbate and aldarate metabolism: 6, 4
- Tyrosine metabolism: 6, 8
- Others: 5, 8
- Unassigned: 5, 4
- Nucleotide salvage pathway: 4, 4
- Cholesterol metabolism: 4, 3
- Bile acid metabolism: 3, 0
- Tetrahydrobiopterin metabolism: 3, 2
- Plant polysaccharide degradation: 3, 1
- Inositol phosphate metabolism: 3, 1
- Nitrogen metabolism: 3, 2
- ROS detoxification: 3, 8
- Aminobenzoate degradation: 2, 2
- Beta-alanine metabolism: 2, 2
- Biosynthesis of siderophore group nonribosomal peptides: 2, 3
- Nucleotide sugar metabolism: 2, 5
- tRNA Charging: 2, 2
- Carbon fixation pathways in prokaryotes: 1, 2
- Benzoate degradation: 1, 0
- Methane metabolism: 1, 1
- Transport, extracellular: 1, 0
- Heparan sulfate degradation: 1, 2
- Miscellaneous: 1, 1
- Squalene and cholesterol synthesis: 1, 1
- Oxidative phosphorylation: 1, 1
- Naphthalene degradation: 1, 3